Lactobacillus paraplantarum L-ZS9 (Tjmoutinho/Lactobacillus): superpathway of chorismate metabolism
Organism: Lactiplantibacillus paraplantarum
3 reactions and 2 genes.
The model file names no subsystems; reactions are grouped by the subsystem or pathway that their identifiers have in BiGG, VMH, KEGG or MetaCyc, so a group may be only a fragment of its pathway.

reaction | equation | compartment | EC | gene rule | PMID
GTP 7,8-8,9-dihydrolase | H2O + GTP -> Formate + H+ + 7,8-Dihydroneopterin 3'-triphosphate | cytosol | 3.5.4.16 | 60520_._3_._peg_._86 or 60520_._3_._peg_._296 | -
1,4-dihydroxy-2-naphthoate octaprenyltransferase | 1-4-Dihydroxy-2-naphthoate + Farnesylfarnesylgeraniol -> CO2 + PPi + 2-Demethylmenaquinol 8 | cytosol | 2.5.1.74 | - | -
S-adenosylmethione:2-demthylmenaquinole methyltransferase (menaquinone 8) | S-Adenosyl-L-methionine + 2-Demethylmenaquinol 8 -> S-Adenosyl-homocysteine + H+ + Menaquinol 8 | cytosol | 2.1.1.163 | - | -

Genes: 60520_._3_._peg_._86, 60520_._3_._peg_._296